One subsystem of I48 (AGStecher/OMM12-Resource), a genome-scale metabolic model of Bacteroides caecimuris: 13 reactions and 2 genes.

1. Adenosine:phosphate alpha-D-ribosyltransferase, EC 2.4.2.1
   Phosphate + Adenosine ⇌ Adenine + Ribose 1-phosphate  (cytosol)
   Genes: QQR16401_1

2. Deoxyadenosine:orthophosphate ribosyltransferase, EC 2.4.2.1
   Phosphate + Deoxyadenosine ⇌ Adenine + deoxyribose-1-phosphate  (cytosol)
   Genes: QQR16401_1

3. Deoxyguanosine:orthophosphate ribosyltransferase, EC 2.4.2.1
   Phosphate + Deoxyguanosine ⇌ Guanine + deoxyribose-1-phosphate  (cytosol)
   Genes: QQR16401_1

4. guanosine:phosphate alpha-D-ribosyltransferase, EC 2.4.2.1
   Phosphate + Guanosine ⇌ Ribose 1-phosphate + Guanine  (cytosol)
   Genes: QQR16401_1

5. D-Ribose 1,5-phosphomutase, EC 5.4.2.2, 2.7.5.1
   Ribose 1-phosphate ⇌ ribose-5-phosphate  (cytosol)
   Genes: QQR16988_1

6. inosine:phosphate alpha-D-ribosyltransferase, EC 2.4.2.1
   Phosphate + Inosine ⇌ Ribose 1-phosphate + HYXN  (cytosol)
   Genes: QQR16401_1

7. Deoxyinosine:orthophosphate ribosyltransferase, EC 2.4.2.1
   Phosphate + Deoxyinosine ⇌ HYXN + deoxyribose-1-phosphate  (cytosol)
   Genes: QQR16401_1

8. deoxyuridine:orthophosphate 2-deoxy-D-ribosyltransferase, EC 2.4.2.1
   Phosphate + Deoxyuridine ⇌ Uracil + deoxyribose-1-phosphate  (cytosol)
   Genes: QQR16401_1

9. purine-nucleoside:phosphate ribosyltransferase, EC 2.4.2.1
   Phosphate + Nebularine ⇌ Ribose 1-phosphate + Purine  (cytosol)
   Genes: QQR16401_1

10. D-Ribose 1,5-phosphomutase, EC 5.4.2.2, 2.7.5.1
   Ribose 1-phosphate ⇌ alpha-D-Ribose 5-phosphate  (cytosol)
   Genes: QQR16988_1

11. N-Ribosylnicotinamide:orthophosphate ribosyltransferase, EC 2.4.2.1
   Phosphate + N-Ribosylnicotinamide → H+ + Ribose 1-phosphate + Nicotinamide  (cytosol)
   Genes: QQR16401_1

12. Nicotinate D-ribonucleoside:orthophosphate ribosyltransferase, EC 2.4.2.1
   Phosphate + Nicotinate D-ribonucleoside → H+ + Ribose 1-phosphate + Niacin  (cytosol)
   Genes: QQR16401_1

13. Xanthosine:orthophosphate ribosyltransferase, EC 2.4.2.1
   Phosphate + Xanthosine → Ribose 1-phosphate + XAN  (cytosol)
   Genes: QQR16401_1

Genes: QQR16988_1, QQR16401_1

Subsystem: purine ribonucleosides degradation